formaldehyde oxidation VII (THF pathway) in an organism or community that the file does not name
Subsystem of sf301 (PaulineGHG/aucomana), a genome-scale metabolic model of an organism or community that the file does not name. It holds 4 reactions and 2 genes.

1. formyltetrahydrofolate deformylase (FORMYLTHFDEFORMYL-RXN)
   an N10-formyltetrahydrofolate + H2O -> a tetrahydrofolate + formate + H+  (cytosol)
   Genes: SF1232

2. formaldehyde thf binding (RXN-2881)
   formaldehyde + a tetrahydrofolate -> a 5,10-methylenetetrahydrofolate + H2O  (cytosol)

3. 5,10-methylene-tetrahydrofolate dehydrogenase; 5,10-methylene-tetrahydrofolate cyclohydrolase (METHYLENETHFDEHYDROG-NADP-RXN)
   a 5,10-methylenetetrahydrofolate + NADP+ <-> a 5,10-methenyltetrahydrofolate + NADPH  (cytosol)
   Genes: SF0460

4. 5,10-methylene-tetrahydrofolate dehydrogenase; 5,10-methylene-tetrahydrofolate cyclohydrolase (METHENYLTHFCYCLOHYDRO-RXN)
   a 5,10-methenyltetrahydrofolate + H2O <-> an N10-formyltetrahydrofolate + H+  (cytosol)
   Genes: SF0460

Genes: SF1232, SF0460